One subsystem of Bacteroides sp. 1_1_6 (cgj-tang/MAMBO_MCMC_run), a genome-scale metabolic model of Bacteroides sp.: 5 reactions and 7 genes.
The model file names no subsystems; reactions are grouped by the subsystem or pathway that their identifiers have in BiGG, VMH, KEGG or MetaCyc, so a group may be only a fragment of its pathway.

1. L-aspartate oxidase, EC 1.4.3.16
   L-aspartate(1-) + FMN -> Reduced FMN + H+ + Iminoaspartate  (cytosol)
   Genes: 469586.3.peg.1912 [g141]

2. NAD synthase (glutamine-hydrolysing), EC 6.3.5.1
   ATP + Deamino-NAD+ + L-glutamine + H2O -> AMP + L-glutamate(1-) + H+ + NAD+ + Diphosphate  (cytosol)
   Genes: 0000000.0.peg.38 [g525]

3. Nicotinate D-ribonucleotide phosphohydrolase, EC 3.1.3.5
   H2O + Nicotinate D-ribonucleotide -> Nicotinate D-ribonucleoside + phosphate  (cytosol)
   Genes: 0000000.0.peg.173 [g2] or (0000000.0.peg.4597 [g539] and 0000000.0.peg.4598 [g540])

4. nucleotide phosphatase, EC 2.4.2.1
   H+ + Nicotinate + alpha-D-Ribose 1-phosphate <-> Nicotinate D-ribonucleoside + phosphate  (cytosol)
   Genes: 0000000.0.peg.2600 [g256] or 0000000.0.peg.4948 [g257]

5. purine-nucleoside phosphorylase, EC 3.4.2.1
   phosphate + N-Ribosylnicotinamide <-> H+ + Nicotinamide + alpha-D-Ribose 1-phosphate  (cytosol)
   Genes: 0000000.0.peg.2600 [g256] or 0000000.0.peg.4948 [g257]

Genes: 469586.3.peg.1912, 0000000.0.peg.38, 0000000.0.peg.2600, 0000000.0.peg.4948, 0000000.0.peg.173, 0000000.0.peg.4597, 0000000.0.peg.4598

Subsystem: NAD Metabolism